One subsystem of iJM658 (AndrasHartmann/OptPipe), a genome-scale metabolic model of an organism or community that the file does not name: 14 reactions.
The model file names no subsystems; reactions are grouped by the subsystem or pathway that their identifiers have in BiGG, VMH, KEGG or MetaCyc, so a group may be only a fragment of its pathway.

1. 1,4-alpha-glucan branching enzyme
   Amylose(n+1) → Starch(n)  (cytoplasm)

2. alpha-amylase
   Starch(n) → Dextrin(n) + Starch(n-1)  (cytoplasm)

3. alpha-amylase
   2 H2O + Dextrin(n) → 2 D-Glucose + Dextrin(n-1)  (cytoplasm)

4. Amylomaltase (maltotetraose), EC 2.4.1.25, 2.4.1.8, 3.2.1.20
   Maltose + Maltotetraose ⇌ D-Glucose + Maltopentaose  (cytoplasm)

5. Amylomaltase (maltopentaose), EC 2.4.1.25, 2.4.1.8, 3.2.1.20
   Maltose + Maltopentaose ⇌ D-Glucose + Maltohexaose  (cytoplasm)

6. Amylomaltase (maltotriose), EC 2.4.1.25, 2.4.1.8, 3.2.1.20
   Maltose + Amylotriose ⇌ D-Glucose + Maltotetraose  (cytoplasm)

7. starch phosphorylase
   Orthophosphate + Starch(n) → D-Glucose 1-phosphate + Amylose(n)  (cytoplasm)

8. glucose-1-phosphate adenylyltransferase (glgC)
   D-Glucose 1-phosphate + ATP + H+ → Diphosphate + ADP-glucose  (cytoplasm)

9. glycogen synthase (ADPGlc)
   ADP-glucose → ADP + H+ + glycogen  (cytoplasm)

10. Trehalose-6-phosphate phosphohydrolase
   H2O + Trehalose 6-phosphate ⇌ Orthophosphate + alpha,alpha-Trehalose(c)  (cytoplasm)

11. Maltose alpha-D-glucosylmutase
   Maltose ⇌ alpha,alpha-Trehalose(c)  (cytoplasm)

12. beta-glucosidase
   H2O + cellobiose → 2 D-Glucose  (cytoplasm)

13. trehalose-6-phosphate hydrolase
   H2O + Trehalose 6-phosphate → D-Glucose 6-phosphate + D-Glucose  (cytoplasm)

14. 1,4-beta-D-Glucan glucohydrolase
   H2O + cellobiose → 2 D-Glucose  (cytoplasm)

Subsystem: Starch and sucrose metabolism